KBase model GCF_001543285.1: Nicotinate and nicotinamide metabolism
Organism: Aerococcus viridans
7 reactions and 5 genes.
The model file names no subsystems; reactions are grouped by the subsystem or pathway that their identifiers have in BiGG, VMH, KEGG or MetaCyc, so a group may be only a fragment of its pathway.

1. Nicotinamide amidohydrolase, EC 3.5.1.19, 3.5.1.4
   H2O + Nicotinamide → NH3 + Niacin  (cytosol)
   Genes: AWM76_RS08290
   KEGG R01268

2. Nicotinate D-ribonucleotide:diphosphate phosphoribosyltransferase, EC 2.4.2.11
   PPi + Nicotinate ribonucleotide ⇌ PRPP + Niacin  (cytosol)
   Genes: AWM76_RS09445
   KEGG R01724

3. Nicotinate-nucleotide:pyrophosphate phosphoribosyltransferase (carboxylating), EC 2.4.2.19
   H+ + PRPP + Quinolinate → CO2 + PPi + Nicotinate ribonucleotide  (cytosol)
   KEGG R03348

4. ATP:nicotinamide-nucleotide adenylyltransferase, EC 2.7.7.1, 2.7.7.18
   ATP + Nicotinate ribonucleotide ⇌ PPi + Deamido-NAD  (cytosol)
   Genes: AWM76_RS03430
   KEGG R03005

5. deamido-NAD+:ammonia ligase (AMP-forming), EC 6.3.1.5, 6.3.5.1
   ATP + NH3 + Deamido-NAD → NAD + PPi + AMP + 2 H+  (cytosol)
   Genes: nadE [AWM76_RS09440]
   KEGG R00189

6. ATP:NAD+ 2'-phosphotransferase, EC 2.7.1.23
   ATP + NAD ⇌ NADP + ADP + H+  (cytosol)
   Genes: AWM76_RS03305
   KEGG R00104

7. glycerone phosphate:iminosuccinate alkyltransferase (cyclizing), EC 2.5.1.72
   Glycerone-phosphate + Iminoaspartate → 2 H2O + Phosphate + Quinolinate  (cytosol)
   KEGG R04292